Metabolic pathways - Saccharolobus islandicus M.14.25 (part 4 of 5)
KEGG pathway sia01100
Organism: Saccharolobus islandicus M.14.25 (Prokaryotes > Archaea > Thermoproteota > Saccharolobus)
Projected from a reference pathway through KEGG orthologs, so not all of it need apply to this organism.

Further reactions
- 3-Oxooctanoyl-[acp] <=> (3R)-3-Hydroxyoctanoyl-[acyl-carrier protein]. (3R)-3-Hydroxyoctanoyl-[acyl-carrier protein] + NADP+ <=> 3-Oxooctanoyl-[acp] + NADPH + H+ (R04536, EC 1.1.1.100). Catalysed by 3-oxoacyl-[acyl-carrier protein] reductase: M1425_0086, M1425_0100, M1425_0290, M1425_1249, M1425_2249.
- 3-Oxodecanoyl-[acp] <=> (3R)-3-Hydroxydecanoyl-[acyl-carrier protein]. (3R)-3-Hydroxydecanoyl-[acyl-carrier protein] + NADP+ <=> 3-Oxodecanoyl-[acp] + NADPH (R04534, EC 1.1.1.100). Catalysed by 3-oxoacyl-[acyl-carrier protein] reductase: M1425_0086, M1425_0100, M1425_0290, M1425_1249, M1425_2249.
- 3-Oxododecanoyl-[acp] <=> (3R)-3-Hydroxydodecanoyl-[acyl-carrier protein]. (3R)-3-Hydroxydodecanoyl-[acyl-carrier protein] + NADP+ <=> 3-Oxododecanoyl-[acp] + NADPH + H+ (R04964, EC 1.1.1.100). Catalysed by 3-oxoacyl-[acyl-carrier protein] reductase: M1425_0086, M1425_0100, M1425_0290, M1425_1249, M1425_2249.
- 3-Oxotetradecanoyl-[acp] <=> (3R)-3-Hydroxytetradecanoyl-[acyl-carrier protein]. (3R)-3-Hydroxytetradecanoyl-[acyl-carrier protein] + NADP+ <=> 3-Oxotetradecanoyl-[acp] + NADPH + H+ (R04566, EC 1.1.1.100). Catalysed by 3-oxoacyl-[acyl-carrier protein] reductase: M1425_0086, M1425_0100, M1425_0290, M1425_1249, M1425_2249.
- 3-Oxohexadecanoyl-[acp] <=> (3R)-3-Hydroxypalmitoyl-[acyl-carrier protein]. (3R)-3-Hydroxypalmitoyl-[acyl-carrier protein] + NADP+ <=> 3-Oxohexadecanoyl-[acp] + NADPH + H+ (R04543, EC 1.1.1.100). Catalysed by 3-oxoacyl-[acyl-carrier protein] reductase: M1425_0086, M1425_0100, M1425_0290, M1425_1249, M1425_2249.
- 3-Oxo-OPC8-CoA <=> OPC6-CoA. OPC6-CoA + Acetyl-CoA <=> CoA + 3-Oxo-OPC8-CoA (R07891, EC 2.3.1.16). Catalysed by acetyl-CoA acyltransferase: M1425_0287.
- 3-Oxo-OPC6-CoA <=> OPC4-CoA. OPC4-CoA + Acetyl-CoA <=> CoA + 3-Oxo-OPC6-CoA (R07895, EC 2.3.1.16). Catalysed by acetyl-CoA acyltransferase: M1425_0287.
- 3-Oxo-OPC4-CoA <=> (+)-7-Isojasmonic acid CoA. (+)-7-Isojasmonic acid CoA + Acetyl-CoA <=> CoA + 3-Oxo-OPC4-CoA (R07899, EC 2.3.1.16). Catalysed by acetyl-CoA acyltransferase: M1425_0287.
- Dolichyl phosphate <=> N-Acetyl-D-glucosaminyldiphosphodolichol. UDP-N-acetyl-alpha-D-glucosamine + Dolichyl phosphate <=> UMP + N-Acetyl-D-glucosaminyldiphosphodolichol (R05969, EC 2.7.8.15). Catalysed by UDP-N-acetylglucosamine--dolichyl-phosphate N-acetylglucosaminephosphotransferase: M1425_2059.
- (R)-3-Hydroxybutanoyl-CoA <=> Crotonoyl-CoA. (R)-3-Hydroxybutanoyl-CoA <=> Crotonoyl-CoA + H2O (R03027, EC 4.2.1.55). Catalysed by 3-hydroxybutyryl-CoA dehydratase: M1425_0814, M1425_1078.
- (2S)-Ethylmalonyl-CoA <=> (2R)-Ethylmalonyl-CoA (R09979, EC 5.1.99.1). Catalysed by methylmalonyl-CoA/ethylmalonyl-CoA epimerase: M1425_0216.
- 2-Oxoglutarate <=> L-Glutamate. L-Glutamate + NADP+ + H2O <=> 2-Oxoglutarate + Ammonia + NADPH + H+ (R00248, EC 1.4.1.3). Catalysed by glutamate dehydrogenase (NAD(P)+): M1425_0701, M1425_0949.
- D-Erythrose 4-phosphate + Glycerone phosphate <=> Sedoheptulose 1,7-bisphosphate. Sedoheptulose 1,7-bisphosphate <=> Glycerone phosphate + D-Erythrose 4-phosphate (R01829, EC 4.1.2.13). Catalysed by fructose-bisphosphate aldolase, class I: M1425_2138.
- 6-(Hydroxymethyl)-7,8-dihydropterin <=> 6-Hydroxymethyl-7,8-dihydropterin diphosphate. ATP + 6-(Hydroxymethyl)-7,8-dihydropterin <=> AMP + 6-Hydroxymethyl-7,8-dihydropterin diphosphate (R03503, EC 2.7.6.3). Catalysed by 2-amino-4-hydroxy-6-hydroxymethyldihydropteridine diphosphokinase: M1425_0201.
- 5'-Methylthioadenosine <=> S-Methyl-5-thio-D-ribose 1-phosphate. 5'-Methylthioadenosine + Orthophosphate <=> Adenine + S-Methyl-5-thio-D-ribose 1-phosphate (R01402, EC 2.4.2.28). Catalysed by 5'-methylthioadenosine phosphorylase: M1425_0140, M1425_2610.
- S-Methyl-5-thio-D-ribose 1-phosphate <=> S-Methyl-5-thio-D-ribulose 1-phosphate (R04420, EC 5.3.1.23). Catalysed by methylthioribose-1-phosphate isomerase: M1425_2373.
- L-2-Aminoadipate <=> 2-Oxoadipate. L-2-Aminoadipate + 2-Oxoglutarate <=> 2-Oxoadipate + L-Glutamate (R01939, EC 2.6.1.39). Catalysed by 2-aminoadipate transaminase: M1425_2020.
- alpha-D-Glucose 6-phosphate <=> beta-D-Glucose 6-phosphate (R02739, EC 5.3.1.9). Catalysed by glucose/mannose-6-phosphate isomerase: M1425_0092.
- L-Glutamate <=> L-Glutamyl-tRNA(Glu). tRNA(Glu) + L-Glutamate + ATP <=> L-Glutamyl-tRNA(Glu) + Diphosphate + AMP (R05578, EC 6.1.1.17). Catalysed by glutamyl-tRNA synthetase: M1425_2031.
- 2-Phosphoglycolate <=> Glycolate. 2-Phosphoglycolate + H2O <=> Glycolate + Orthophosphate (R01334, EC 3.1.3.18). Catalysed by phosphoglycolate phosphatase: M1425_2030.
- Glycolate + Oxygen <=> Glyoxylate + Hydrogen peroxide (R00475, EC 1.1.3.15). Catalysed by glycolate dehydrogenase FAD-linked subunit: M1425_0380, M1425_2209.
- Glyoxylate + L-Glutamate <=> 2-Oxoglutarate + Glycine. Glycine + 2-Oxoglutarate <=> Glyoxylate + L-Glutamate (R00372, EC 2.6.1.-). Catalysed by 2-aminoadipate transaminase: M1425_2020.
- Glyoxylate <=> Glycine. L-Alanine + Glyoxylate <=> Pyruvate + Glycine (R00369, EC 2.6.1.-). Catalysed by 2-aminoadipate transaminase: M1425_2020.
- 3-Ketoglutaryl-[acp] methyl ester <=> 3-Hydroxyglutaryl-[acp] methyl ester. 3-Ketoglutaryl-[acp] methyl ester + NADPH + H+ <=> 3-Hydroxyglutaryl-[acp] methyl ester + NADP+ (R10116, EC 1.1.1.100). Catalysed by 3-oxoacyl-[acyl-carrier protein] reductase: M1425_0086, M1425_0100, M1425_0290, M1425_1249, M1425_2249.
- 3-Ketopimeloyl-[acp] methyl ester <=> 3-Hydroxypimeloyl-[acp] methyl ester. 3-Ketopimeloyl-[acp] methyl ester + NADPH + H+ <=> 3-Hydroxypimeloyl-[acp] methyl ester + NADP+ (R10120, EC 1.1.1.100). Catalysed by 3-oxoacyl-[acyl-carrier protein] reductase: M1425_0086, M1425_0100, M1425_0290, M1425_1249, M1425_2249.
- Adenylyl-[sulfur-carrier protein] <=> Thiocarboxy-[sulfur-carrier protein]. [Enzyme]-S-sulfanylcysteine + Adenylyl-[sulfur-carrier protein] + Reduced acceptor <=> AMP + Thiocarboxy-[sulfur-carrier protein] + [Enzyme]-cysteine + Acceptor (R07461, EC 2.8.1.4). Catalysed by tRNA uracil 4-sulfurtransferase: M1425_1769.
- Demethylmenaquinol <=> Menaquinol. Demethylmenaquinol + S-Adenosyl-L-methionine <=> Menaquinol + S-Adenosyl-L-homocysteine (R09736, EC 2.1.1.163). Catalysed by demethylmenaquinone methyltransferase / 2-methoxy-6-polyprenyl-1,4-benzoquinol methylase: M1425_0738.
- 4-Hydroxybenzoate + all-trans-Polyprenyl diphosphate <=> 4-Hydroxy-3-polyprenylbenzoate. all-trans-Polyprenyl diphosphate + 4-Hydroxybenzoate <=> 4-Hydroxy-3-polyprenylbenzoate + Diphosphate (R05000, EC 2.5.1.39). Catalysed by 4-hydroxybenzoate polyprenyltransferase: M1425_2000.
- 4-Hydroxy-3-polyprenylbenzoate <=> 2-Polyprenylphenol. 2-Polyprenylphenol + CO2 <=> 4-Hydroxy-3-polyprenylbenzoate (R04985, EC 4.1.1.98). Catalysed by 4-hydroxy-3-polyprenylbenzoate decarboxylase: M1425_1339; flavin prenyltransferase: M1425_1668.
- 2-Methoxy-6-all-trans-polyprenyl-1,4-benzoquinol <=> 5-Methoxy-2-methyl-3-(all-trans-polyprenyl)benzene-1,4-diol. S-Adenosyl-L-methionine + 2-Methoxy-6-all-trans-polyprenyl-1,4-benzoquinol <=> S-Adenosyl-L-homocysteine + 5-Methoxy-2-methyl-3-(all-trans-polyprenyl)benzene-1,4-diol (R09737, EC 2.1.1.201). Catalysed by demethylmenaquinone methyltransferase / 2-methoxy-6-polyprenyl-1,4-benzoquinol methylase: M1425_0738.
- L-Aspartate 4-semialdehyde <=> (2S,4S)-4-Hydroxy-2,3,4,5-tetrahydrodipicolinate. L-Aspartate 4-semialdehyde + Pyruvate <=> (2S,4S)-4-Hydroxy-2,3,4,5-tetrahydrodipicolinate + H2O (R10147, EC 4.3.3.7). Catalysed by 4-hydroxy-tetrahydrodipicolinate synthase: M1425_0084, M1425_2291, M1425_2321.
- beta-D-Glucuronoside <=> D-Glucuronate. H2O + beta-D-Glucuronoside <=> D-Glucuronate + Alcohol (R01478, EC 3.2.1.31). Catalysed by beta-glucuronidase: M1425_2319.
- Xylitol <=> D-Xylulose. Xylitol + NAD+ <=> D-Xylulose + NADH + H+ (R01896, EC 1.1.1.14). Catalysed by L-iditol 2-dehydrogenase: M1425_2130.
- N-Succinyl-LL-2,6-diaminoheptanedioate <=> LL-2,6-Diaminoheptanedioate. N-Succinyl-LL-2,6-diaminoheptanedioate + H2O <=> Succinate + LL-2,6-Diaminoheptanedioate (R02734, EC 3.5.1.18). Catalysed by succinyl-diaminopimelate desuccinylase: M1425_0573, M1425_1214.
- trans-Cinnamate <=> cis-3-(3-Carboxyethenyl)-3,5-cyclohexadiene-1,2-diol. trans-Cinnamate + Oxygen + NADH + H+ <=> cis-3-(3-Carboxyethenyl)-3,5-cyclohexadiene-1,2-diol + NAD+ (R06783, EC 1.14.12.19). Catalysed by 3-phenylpropionate/trans-cinnamate dioxygenase ferredoxin reductase component: M1425_0334.
- (GlcA)2 (GlcNAc)1 (S)1 <=> (GlcA)1 (GlcNAc)1 (S)1. G13040 + H2O <=> G09660 + D-Glucuronate (R07818, EC 3.2.1.31). Catalysed by beta-glucuronidase: M1425_2319.
- Phenylacetic acid <=> Phenylacetyl-CoA. ATP + Phenylacetic acid + CoA <=> AMP + Diphosphate + Phenylacetyl-CoA (R02539, EC 6.2.1.30). Catalysed by phenylacetate-CoA ligase: M1425_2685.
- 5-Carboxy-2-pentenoyl-CoA <=> (3S)-3-Hydroxyadipyl-CoA. 5-Carboxy-2-pentenoyl-CoA + H2O <=> (3S)-3-Hydroxyadipyl-CoA (R06942, EC 4.2.1.17). Catalysed by enoyl-CoA hydratase: M1425_2688.
- 3-Oxoadipyl-CoA <=> Succinyl-CoA. Succinyl-CoA + Acetyl-CoA <=> CoA + 3-Oxoadipyl-CoA (R00829, EC 2.3.1.16). Catalysed by acetyl-CoA acyltransferase: M1425_0287.
- 3-Methylbutanoyl-CoA <=> 3-Methylcrotonyl-CoA. 3-Methylbutanoyl-CoA + FAD <=> 3-Methylcrotonyl-CoA + FADH2 (R04095, EC 1.3.8.7). Catalysed by acyl-CoA dehydrogenase: M1425_2222.
- Oxaloacetate <=> L-Aspartate. L-Aspartate + 2-Oxoglutarate <=> Oxaloacetate + L-Glutamate (R00355, EC 2.6.1.1). Catalysed by aspartate aminotransferase: M1425_1325.
- Indoleglycerol phosphate <=> Indole. Indoleglycerol phosphate <=> Indole + D-Glyceraldehyde 3-phosphate (R02340, EC 4.2.1.20). Catalysed by tryptophan synthase alpha chain: M1425_1331; tryptophan synthase beta chain: M1425_1087, M1425_1332.
- Acetate <=> Acetyl-CoA. ATP + Acetate + CoA <=> AMP + Diphosphate + Acetyl-CoA (R00235, EC 6.2.1.1). Catalysed by acetyl-CoA synthetase: M1425_0033, M1425_0661, M1425_0671, M1425_0681, M1425_0704, M1425_0804, M1425_0851, M1425_2445.
- 3-Ureidopropionate <=> beta-Alanine. 3-Ureidopropionate + H2O <=> beta-Alanine + CO2 + Ammonia (R00905, EC 3.5.1.6). Catalysed by beta-ureidopropionase / N-carbamoyl-L-amino-acid hydrolase: M1425_2598.
- (R)-3-Ureidoisobutyrate <=> (R)-3-Amino-2-methylpropanoate. (R)-3-Ureidoisobutyrate + H2O <=> (R)-3-Amino-2-methylpropanoate + CO2 + Ammonia (R04666, EC 3.5.1.6). Catalysed by beta-ureidopropionase / N-carbamoyl-L-amino-acid hydrolase: M1425_2598.
- L-Threonine <=> 2-Oxobutanoate. L-Threonine <=> 2-Oxobutanoate + Ammonia (R00996, EC 4.3.1.19). Catalysed by threonine dehydratase: M1425_1892.
- Ammonia <=> L-Glutamine. ATP + L-Glutamate + Ammonia <=> ADP + Orthophosphate + L-Glutamine (R00253, EC 6.3.1.2). Catalysed by glutamine synthetase: M1425_0232, M1425_1737.
- (2R)-3-Sulfolactate <=> 3-Sulfopyruvate. (2R)-3-Sulfolactate + NAD+ <=> 3-Sulfopyruvate + NADH + H+ (R07136, EC 1.1.1.37). Catalysed by malate dehydrogenase: M1425_2725.
- Homogentisate <=> 4-Maleylacetoacetate. Homogentisate + Oxygen <=> 4-Maleylacetoacetate (R02519, EC 1.13.11.5). Catalysed by homogentisate 1,2-dioxygenase: M1425_0462.
- Nitrate <=> Nitrite. Nitrite + Acceptor + H2O <=> Nitrate + Reduced acceptor (R00798, EC 1.7.99.-). Catalysed by nitrate reductase / nitrite oxidoreductase, alpha subunit: M1425_0828; nitrate reductase / nitrite oxidoreductase, beta subunit: M1425_0829.
- L-Serine <=> Pyruvate. L-Serine <=> Pyruvate + Ammonia (R00220, EC 4.3.1.19). Catalysed by threonine dehydratase: M1425_1892.
- UDP-N-acetyl-2-amino-2-deoxy-D-glucuronate <=> UDP-2-acetamido-2-deoxy-alpha-D-ribo-hex-3-uluronate. UDP-N-acetyl-2-amino-2-deoxy-D-glucuronate + NAD+ <=> UDP-2-acetamido-2-deoxy-alpha-D-ribo-hex-3-uluronate + NADH + H+ (R10140, EC 1.1.1.335). Catalysed by UDP-N-acetyl-2-amino-2-deoxyglucuronate dehydrogenase: M1425_2309.
- 1D-myo-Inositol 3-phosphate <=> myo-Inositol. 1D-myo-Inositol 3-phosphate + H2O <=> myo-Inositol + Orthophosphate (R01187, EC 3.1.3.25). Catalysed by myo-inositol-1(or 4)-monophosphatase: M1425_0210.
- (S)-1-Pyrroline-5-carboxylate <=> L-Proline. L-Proline + NADP+ <=> (S)-1-Pyrroline-5-carboxylate + NADPH + H+ (R01251, EC 1.5.1.2). Catalysed by pyrroline-5-carboxylate reductase: M1425_1612.
- Sulfate <=> Adenylyl sulfate. ATP + Sulfate <=> Diphosphate + Adenylyl sulfate (R00529, EC 2.7.7.4). Catalysed by sulfate adenylyltransferase: M1425_2416.
- 3'-Phosphoadenylyl sulfate <=> Sulfite. Thioredoxin + 3'-Phosphoadenylyl sulfate <=> Thioredoxin disulfide + Sulfite + Adenosine 3',5'-bisphosphate (R02021, EC 1.8.4.8). Catalysed by phosphoadenosine phosphosulfate reductase: M1425_2417.
- 2-Oxo-2,3-dihydrofuran-5-acetate <=> 3-Oxoadipate. 2-Oxo-2,3-dihydrofuran-5-acetate + H2O <=> 3-Oxoadipate (R02991, EC 3.1.1.24). Catalysed by 3-oxoadipate enol-lactonase: M1425_2022.
- 2,5-Dioxopentanoate <=> 2-Oxoglutarate. 2,5-Dioxopentanoate + NADP+ + H2O <=> 2-Oxoglutarate + NADPH + H+ (R00264, EC 1.2.1.26). Catalysed by 2,5-dioxopentanoate dehydrogenase: M1425_2246.
- (S)-1-Pyrroline-5-carboxylate <=> L-Proline. L-Proline + NAD+ <=> (S)-1-Pyrroline-5-carboxylate + NADH + H+ (R01248, EC 1.5.1.2). Catalysed by pyrroline-5-carboxylate reductase: M1425_1612.
- alpha-Carotene <=> Zeinoxanthin. alpha-Carotene + 2 Reduced ferredoxin + H+ + Oxygen <=> Zeinoxanthin + 2 Oxidized ferredoxin + H2O (R07530, EC 1.14.15.24). Catalysed by beta-carotene 3-hydroxylase: M1425_0409.
- Canthaxanthin <=> Phoenicoxanthin. Canthaxanthin + 2 Reduced ferredoxin + H+ + Oxygen <=> Phoenicoxanthin + 2 Oxidized ferredoxin + H2O (R07568, EC 1.14.15.24). Catalysed by beta-carotene 3-hydroxylase: M1425_0409.
- Phoenicoxanthin <=> Astaxanthin. Phoenicoxanthin + 2 Reduced ferredoxin + H+ + Oxygen <=> Astaxanthin + 2 Oxidized ferredoxin + H2O (R07572, EC 1.14.15.24). Catalysed by beta-carotene 3-hydroxylase: M1425_0409.
- 3-Phospho-D-glycerate <=> 3-Phosphonooxypyruvate. 3-Phospho-D-glycerate + NAD+ <=> 3-Phosphonooxypyruvate + NADH + H+ (R01513, EC 1.1.1.95). Catalysed by D-3-phosphoglycerate dehydrogenase / 2-oxoglutarate reductase: M1425_1316.
- 4-Aminobutanoate <=> Succinate semialdehyde. 4-Aminobutanoate + 2-Oxoglutarate <=> Succinate semialdehyde + L-Glutamate (R01648, EC 2.6.1.19). Catalysed by 4-aminobutyrate aminotransferase: M1425_2149.
- L-Arogenate <=> L-Phenylalanine. L-Arogenate <=> L-Phenylalanine + H2O + CO2 (R00691, EC 4.2.1.51). Catalysed by prephenate dehydratase: M1425_1893.
- L-Glutamate 5-semialdehyde <=> L-Glutamate. L-Glutamate 5-semialdehyde + NADP+ + H2O <=> L-Glutamate + NADPH + H+ (R13148, EC 1.2.1.88). Catalysed by 1-pyrroline-5-carboxylate dehydrogenase: M1425_0398.
- UDP-glucose <=> UDP-6-sulfoquinovose. UDP-glucose + Sulfite <=> UDP-6-sulfoquinovose + H2O (R05775, EC 3.13.1.1). Catalysed by UDP-sulfoquinovose synthase: M1425_2726.
- Nitrate <=> Nitrite. Nitrate + Hydroquinone <=> Nitrite + Quinone + H2O (R09497, EC 1.7.5.1). Catalysed by nitrate reductase / nitrite oxidoreductase, alpha subunit: M1425_0828; nitrate reductase / nitrite oxidoreductase, beta subunit: M1425_0829.
- Hexadecanoic acid <=> Palmitoyl-CoA. ATP + Hexadecanoic acid + CoA <=> AMP + Palmitoyl-CoA + Diphosphate (R01280, EC 6.2.1.3). Catalysed by long-chain-fatty-acid---CoA ligase: M1425_0801, M1425_1734, M1425_2297.
- Ubiquinone + NADH + H+ => Ubiquinol + NAD+. Ubiquinone + NADH + H+ + 4 H+ <=> Ubiquinol + NAD+ + 4 H+ (R11945, EC 7.1.1.2). Catalysed by NADH-quinone oxidoreductase subunit A: M1425_1779; NADH-quinone oxidoreductase subunit B: M1425_1472; NADH-quinone oxidoreductase subunit C: M1425_1778; NADH-quinone oxidoreductase subunit D: M1425_1777; NADH-quinone oxidoreductase subunit H: M1425_1776; NADH-quinone oxidoreductase subunit I: M1425_1775; NADH-quinone oxidoreductase subunit J: M1425_1774; NADH-quinone oxidoreductase subunit K: M1425_1773; NADH-quinone oxidoreductase subunit N: M1425_1771; NADH-quinone oxidoreductase subunit L/M: M1425_1772.
- D-Ribose 5-phosphate <=> 5-Phospho-alpha-D-ribose 1-diphosphate. ATP + D-Ribose 5-phosphate <=> AMP + 5-Phospho-alpha-D-ribose 1-diphosphate (R01049, EC 2.7.6.1). Catalysed by ribose-phosphate pyrophosphokinase: M1425_1176.
- (Glc)3 (GlcNAc)2 (Man)9 (PP-Dol)1 + Protein asparagine <=> Dolichyl diphosphate + (Glc)3 (GlcNAc)2 (Man)9 (Asn)1. Protein asparagine + G00008 <=> Dolichyl diphosphate + G00009 (R05976, EC 2.4.99.18). Catalysed by dolichyl-diphosphooligosaccharide---protein glycosyltransferase: M1425_1167.
- ADP + Orthophosphate <=> ATP + H2O. ATP + H2O <=> ADP + Orthophosphate (R00086, EC 3.6.1.15). Catalysed by nucleoside-triphosphatase: M1425_2788.
- D-Ribose 5-phosphate + D-Glyceraldehyde 3-phosphate + L-Glutamine <=> Pyridoxal phosphate. D-Ribose 5-phosphate + D-Glyceraldehyde 3-phosphate + L-Glutamine <=> Pyridoxal phosphate + L-Glutamate + 3 H2O + Orthophosphate (R10089, EC 4.3.3.6). Catalysed by pyridoxal 5'-phosphate synthase pdxS subunit: M1425_1559; pyridoxal 5'-phosphate synthase pdxT subunit: M1425_1558.
- Sulfur <=> Hydrogen sulfide. Sulfur + Reduced acceptor <=> Hydrogen sulfide + Acceptor (R03533). Catalysed by sulfur reductase molybdopterin subunit: M1425_0531; sulfur reductase FeS subunit: M1425_0532; sulfur reductase membrane anchor: M1425_0533.
- 2-Oxoadipate <=> Glutaryl-CoA. 2-Oxoadipate + CoA + NAD+ <=> Glutaryl-CoA + CO2 + NADH + H+ (R01933, EC 1.2.1.-). Catalysed by dihydrolipoyl dehydrogenase: M1425_0839, M1425_1105, M1425_2745.
- 3-Oxostearoyl-[acp] <=> (3R)-3-Hydroxyoctadecanoyl-[acyl-carrier protein]. 3-Oxostearoyl-[acp] + NADPH + H+ <=> (3R)-3-Hydroxyoctadecanoyl-[acyl-carrier protein] + NADP+ (R07763, EC 1.1.1.100). Catalysed by 3-oxoacyl-[acyl-carrier protein] reductase: M1425_0086, M1425_0100, M1425_0290, M1425_1249, M1425_2249.
- Octanoic acid <=> [Lipoyl-carrier protein E2]-N6-octanoyl-L-lysine. ATP + Octanoic acid + Lipoyl-carrier protein E2 <=> [Lipoyl-carrier protein E2]-N6-octanoyl-L-lysine + AMP + Diphosphate (R12429, EC 6.3.1.20). Catalysed by lipoate---protein ligase: M1425_1114, M1425_1159, M1425_2211, M1425_2214.
- Retinol <=> Retinal. Retinol + NAD+ <=> Retinal + NADH + H+ (R02124, EC 1.1.1.1). Catalysed by alcohol dehydrogenase, propanol-preferring: M1425_0291, M1425_0394, M1425_0848.
- Links beta-Carotene and Zeaxanthin. beta-Carotene + 4 Reduced ferredoxin + 2 H+ + 2 Oxygen <=> Zeaxanthin + 4 Oxidized ferredoxin + 2 H2O (R09747, EC 1.14.15.24). Catalysed by beta-carotene 3-hydroxylase: M1425_0409.
- 3-Oxopropanoate <=> beta-Alanine. beta-Alanine + 2-Oxoglutarate <=> 3-Oxopropanoate + L-Glutamate (R00908, EC 2.6.1.19, 2.6.1.55). Catalysed by 4-aminobutyrate aminotransferase: M1425_2149; taurine---2-oxoglutarate transaminase: M1425_2597.
- Propanoyl-CoA <=> 2-Methylacetoacetyl-CoA. Propanoyl-CoA + Acetyl-CoA <=> CoA + 2-Methylacetoacetyl-CoA (R00927, EC 2.3.1.16). Catalysed by acetyl-CoA acyltransferase: M1425_0287.
- 2-Chloro-3-oxoadipate <=> 2,5-Dichloro-4-oxohex-2-enedioate. 2,5-Dichloro-4-oxohex-2-enedioate + 2 NADH + 2 H+ <=> 2-Chloro-3-oxoadipate + Hydrochloric acid + 2 NAD+ (R06848, EC 1.3.1.32). Catalysed by maleylacetate reductase: M1425_0282.
- 2,5-Dichloro-4-oxohex-2-enedioate <=> 2,5-Dichloro-carboxymethylenebut-2-en-4-olide. 2,5-Dichloro-carboxymethylenebut-2-en-4-olide + H2O <=> 2,5-Dichloro-4-oxohex-2-enedioate (R06835, EC 3.1.1.45). Catalysed by carboxymethylenebutenolidase: M1425_0472.
- L-Glutamate <=> L-Glutamine. L-Glutamine + H2O <=> L-Glutamate + Ammonia (R00256, EC 3.5.1.2, 6.3.5.5). Catalysed by carbamoyl-phosphate synthase large subunit: M1425_1493; carbamoyl-phosphate synthase small subunit: M1425_1494; phosphoribosylformylglycinamidine synthase subunit PurQ / glutaminase: M1425_1504.
- 2-Oxoglutaramate <=> 2-Oxoglutarate. 2-Oxoglutaramate + H2O <=> 2-Oxoglutarate + Ammonia (R00269, EC 3.5.1.3). Catalysed by omega-amidase: M1425_2084.
- L-Glutamate <=> (S)-1-Pyrroline-5-carboxylate. (S)-1-Pyrroline-5-carboxylate + NAD+ + 2 H2O <=> L-Glutamate + NADH + H+ (R00707, EC 1.2.1.88). Catalysed by 1-pyrroline-5-carboxylate dehydrogenase: M1425_0398.
- 2-Oxoglutarate <=> L-Glutamate. L-Glutamate + NAD+ + H2O <=> 2-Oxoglutarate + Ammonia + NADH + H+ (R00243, EC 1.4.1.3). Catalysed by glutamate dehydrogenase (NAD(P)+): M1425_0701, M1425_0949.
- (4R)-4-Hydroxy-2-oxoglutarate <=> L-erythro-4-Hydroxyglutamate. L-erythro-4-Hydroxyglutamate + 2-Oxoglutarate <=> (4R)-4-Hydroxy-2-oxoglutarate + L-Glutamate (R05052, EC 2.6.1.1). Catalysed by aspartate aminotransferase: M1425_1325.
- L-erythro-4-Hydroxyglutamate <=> L-1-Pyrroline-3-hydroxy-5-carboxylate. L-1-Pyrroline-3-hydroxy-5-carboxylate + NAD+ + 2 H2O <=> L-erythro-4-Hydroxyglutamate + NADH + H+ (R04444, EC 1.2.1.88). Catalysed by 1-pyrroline-5-carboxylate dehydrogenase: M1425_0398.
- L-erythro-4-Hydroxyglutamate <=> L-1-Pyrroline-3-hydroxy-5-carboxylate. L-1-Pyrroline-3-hydroxy-5-carboxylate + NADP+ + 2 H2O <=> L-erythro-4-Hydroxyglutamate + NADPH + H+ (R04445, EC 1.2.1.88). Catalysed by 1-pyrroline-5-carboxylate dehydrogenase: M1425_0398.
- L-erythro-4-Hydroxyglutamate <=> L-4-Hydroxyglutamate semialdehyde. L-erythro-4-Hydroxyglutamate + NADH + H+ <=> L-4-Hydroxyglutamate semialdehyde + NAD+ + H2O (R05051, EC 1.2.1.88). Catalysed by 1-pyrroline-5-carboxylate dehydrogenase: M1425_0398.
- Glyoxylate <=> Glycolate. Glycolate + Acceptor <=> Glyoxylate + Reduced acceptor (R00476, EC 1.1.99.14). Catalysed by glycolate dehydrogenase FAD-linked subunit: M1425_0380, M1425_2209.
- Acetate <=> Acetyl-CoA. ATP + Acetate + CoA <=> ADP + Acetyl-CoA + Orthophosphate (R00229, EC 6.2.1.13). Catalysed by acetate---CoA ligase (ADP-forming): M1425_0734.
- Acetate <=> Acetyl adenylate. ATP + Acetate <=> Diphosphate + Acetyl adenylate (R00316, EC 6.2.1.1). Catalysed by acetyl-CoA synthetase: M1425_0033, M1425_0661, M1425_0671, M1425_0681, M1425_0704, M1425_0804, M1425_0851, M1425_2445.
- Acetyl adenylate <=> Acetyl-CoA. Acetyl adenylate + CoA <=> AMP + Acetyl-CoA (R00236, EC 6.2.1.1). Catalysed by acetyl-CoA synthetase: M1425_0033, M1425_0661, M1425_0671, M1425_0681, M1425_0704, M1425_0804, M1425_0851, M1425_2445.
- Pyruvate <=> (R)-Lactate. (R)-Lactate + 2 Ferricytochrome c <=> Pyruvate + 2 Ferrocytochrome c + 2 H+ (R00197, EC 1.1.2.4). Catalysed by D-lactate dehydrogenase (cytochrome): M1425_2208.
- Acetyl phosphate <=> Acetate. Acetyl phosphate + H2O <=> Acetate + Orthophosphate (R00317, EC 3.6.1.7). Catalysed by acylphosphatase: M1425_1333.
- L-Cysteate <=> 3-Sulfopyruvate. L-Cysteate + 2-Oxoglutarate <=> 3-Sulfopyruvate + L-Glutamate (R02433, EC 2.6.1.1). Catalysed by aspartate aminotransferase: M1425_1325.
- Pyruvate <=> Mercaptopyruvate. Mercaptopyruvate + Thioredoxin <=> Hydrogen sulfide + Pyruvate + Thioredoxin disulfide (R03105, EC 2.8.1.2). Catalysed by thiosulfate/3-mercaptopyruvate sulfurtransferase: M1425_1205, M1425_2420.
- 3-Sulfinylpyruvate <=> 3-Sulfino-L-alanine. 3-Sulfino-L-alanine + 2-Oxoglutarate <=> 3-Sulfinylpyruvate + L-Glutamate (R02619, EC 2.6.1.1). Catalysed by aspartate aminotransferase: M1425_1325.
- Taurine <=> Sulfoacetaldehyde. Taurine + 2-Oxoglutarate <=> Sulfoacetaldehyde + L-Glutamate (R01684, EC 2.6.1.55). Catalysed by taurine---2-oxoglutarate transaminase: M1425_2597.
- Mercaptopyruvate <=> L-Cysteine. L-Cysteine + 2-Oxoglutarate <=> Mercaptopyruvate + Glutamate (R00896, EC 2.6.1.1). Catalysed by aspartate aminotransferase: M1425_1325.
- Phosphoenolpyruvate <=> Pyruvate. Nucleoside triphosphate + Pyruvate <=> NDP + Phosphoenolpyruvate (R02320, EC 2.7.1.40). Catalysed by pyruvate kinase: M1425_1242.
- Oxaloacetate <=> L-Aspartate. L-Aspartate + H2O + Oxygen <=> Oxaloacetate + Ammonia + Hydrogen peroxide (R00357, EC 1.4.3.16). Catalysed by L-aspartate oxidase: M1425_1223.
- 2-Oxoglutarate <=> Succinyl-CoA. 2-Oxoglutarate + CoA + NAD+ <=> Succinyl-CoA + CO2 + NADH + H+ (R08549, EC 1.2.1.105). Catalysed by dihydrolipoyl dehydrogenase: M1425_0839, M1425_1105, M1425_2745.
- D-Glutamate <=> D-Glutamine. D-Glutamine + H2O <=> D-Glutamate + Ammonia (R01579, EC 3.5.1.2). Catalysed by phosphoribosylformylglycinamidine synthase subunit PurQ / glutaminase: M1425_1504.
- 5'-Methylthioadenosine <=> 5'-S-Methyl-5'-thioinosine. 5'-Methylthioadenosine + H2O <=> 5'-S-Methyl-5'-thioinosine + Ammonia (R09660, EC 3.5.4.31). Catalysed by 5-methylthioadenosine/S-adenosylhomocysteine deaminase: M1425_1459.
- 2-Methylpropanoyl-CoA <=> 2-Methylprop-2-enoyl-CoA. 2-Methylpropanoyl-CoA + Acceptor <=> 2-Methylprop-2-enoyl-CoA + Reduced acceptor (R02661, EC 1.3.8.7). Catalysed by acyl-CoA dehydrogenase: M1425_2222.
- 2-Methylprop-2-enoyl-CoA <=> (S)-3-Hydroxyisobutyryl-CoA. 2-Methylprop-2-enoyl-CoA + H2O <=> (S)-3-Hydroxyisobutyryl-CoA (R04224, EC 4.2.1.17). Catalysed by enoyl-CoA hydratase: M1425_2688.
- (S)-3-Hydroxyisobutyrate <=> (S)-Methylmalonate semialdehyde. (S)-3-Hydroxyisobutyrate + NAD+ <=> (S)-Methylmalonate semialdehyde + NADH + H+ (R05066, EC 1.1.1.31). Catalysed by 3-hydroxyisobutyrate dehydrogenase: M1425_1250.
- 2-Phenylacetamide <=> Phenylacetic acid. 2-Phenylacetamide + H2O <=> Phenylacetic acid + Ammonia (R02540, EC 3.5.1.4). Catalysed by amidase: M1425_0352.
- 4-Hydroxyphenylacetate <=> 3,4-Dihydroxyphenylacetate. 4-Hydroxyphenylacetate + Oxygen + NADH + H+ <=> 3,4-Dihydroxyphenylacetate + NAD+ + H2O (R02698, EC 1.14.14.9). Catalysed by 4-hydroxyphenylacetate 3-monooxygenase: M1425_0686.
- Mandelonitrile <=> Prunasin. Prunasin + H2O <=> Mandelonitrile + D-Glucose (R02558, EC 3.2.1.21). Catalysed by beta-glucosidase: M1425_2322.
- Prunasin <=> Amygdalin. Prunasin + D-Glucose <=> Amygdalin + H2O (R02985, EC 3.2.1.21). Catalysed by beta-glucosidase: M1425_2322.
- Isoquercitrin <=> Rutin. Rutin + H2O <=> Isoquercitrin + beta-L-Rhamnose (R13063, EC 3.2.1.40). Catalysed by alpha-L-rhamnosidase: M1425_2334.
- Quercetin <=> Isoquercitrin. Isoquercitrin + H2O <=> Quercetin + beta-D-Glucose (R13065, EC 3.2.1.21). Catalysed by beta-glucosidase: M1425_2322.
- Itaconate <=> Itaconyl-CoA. ATP + Itaconate + CoA <=> ADP + Orthophosphate + Itaconyl-CoA (R02404, EC 6.2.1.5). Catalysed by succinyl-CoA synthetase alpha subunit: M1425_0276; succinyl-CoA synthetase beta subunit: M1425_0275.
- Guanosine 3'-diphosphate 5'-triphosphate <=> Guanosine 3',5'-bis(diphosphate). Guanosine 3'-diphosphate 5'-triphosphate + H2O <=> Guanosine 3',5'-bis(diphosphate) + Orthophosphate (R03409, EC 3.6.1.11, 3.6.1.40). Catalysed by exopolyphosphatase / guanosine-5'-triphosphate,3'-diphosphate pyrophosphatase: M1425_0368.
- GDP <=> GTP. GTP + Pyruvate <=> GDP + Phosphoenolpyruvate (R00430, EC 2.7.1.40). Catalysed by pyruvate kinase: M1425_1242.
- GTP <=> 3',5'-Cyclic GMP. GTP <=> 3',5'-Cyclic GMP + Diphosphate (R00434, EC 4.6.1.1). Catalysed by adenylate cyclase, class 2: M1425_1887.
- dGTP <=> dGMP. dGTP + H2O <=> dGMP + Diphosphate (R01855, EC 3.6.1.-). Catalysed by XTP/dITP diphosphohydrolase: M1425_1675.
- GTP <=> 2-Amino-5-formylamino-6-(5-phospho-D-ribosylamino)pyrimidin-4(3H)-one. GTP + 3 H2O <=> 2-Amino-5-formylamino-6-(5-phospho-D-ribosylamino)pyrimidin-4(3H)-one + 2 Orthophosphate (R07306, EC 3.5.4.29). Catalysed by GTP cyclohydrolase IIa: M1425_1704.
- Folinic acid <=> 5,10-Methenyltetrahydrofolate. ATP + Folinic acid + H+ <=> ADP + Orthophosphate + 5,10-Methenyltetrahydrofolate (R02301, EC 6.3.3.2). Catalysed by 5-formyltetrahydrofolate cyclo-ligase: M1425_1648.
- Methanethiol <=> Hydrogen sulfide. Methanethiol + Oxygen + H2O <=> Hydrogen sulfide + Formaldehyde + Hydrogen peroxide (R01851, EC 1.8.3.4). Catalysed by methanethiol oxidase: M1425_2447.
- Thiosulfate <=> Sulfite. Thiosulfate + Cyanide ion <=> Sulfite + Thiocyanate (R01931, EC 2.8.1.1). Catalysed by thiosulfate/3-mercaptopyruvate sulfurtransferase: M1425_1205, M1425_2420.
- Adenylyl sulfate <=> P1,P4-Bis(5'-adenosyl)tetraphosphate. Adenylyl sulfate + ATP <=> Sulfate + P1,P4-Bis(5'-adenosyl)tetraphosphate (R01618, EC 2.7.7.53). Catalysed by ATP adenylyltransferase: M1425_1891.
- P1,P4-Bis(5'-adenosyl)tetraphosphate <=> ADP. ADP + ATP <=> Orthophosphate + P1,P4-Bis(5'-adenosyl)tetraphosphate (R00126, EC 2.7.7.53). Catalysed by ATP adenylyltransferase: M1425_1891.
- ATP <=> 3',5'-Cyclic AMP. ATP <=> 3',5'-Cyclic AMP + Diphosphate (R00089, EC 4.6.1.1). Catalysed by adenylate cyclase, class 2: M1425_1887.
- dATP <=> dADP. dATP + Pyruvate <=> dADP + Phosphoenolpyruvate (R01138, EC 2.7.1.40). Catalysed by pyruvate kinase: M1425_1242.
- dADP <=> dAMP. ATP + dAMP <=> ADP + dADP (R01547, EC 2.7.4.3). Catalysed by adenylate kinase: M1425_1444; adenylate kinase: M1425_1644.
- Hydrogen sulfide <=> Sulfur. Hydrogen sulfide + NAD+ <=> Sulfur + NADH + H+ (R10419, EC 1.8.1.18). Catalysed by CoA-dependent NAD(P)H sulfur oxidoreductase: M1425_0094.
- Hydrogen sulfide <=> Sulfur. Hydrogen sulfide + NADP+ <=> Sulfur + NADPH + H+ (R10438, EC 1.8.1.18). Catalysed by CoA-dependent NAD(P)H sulfur oxidoreductase: M1425_0094.
- Cob(I)yrinate a,c diamide <=> Adenosyl cobyrinate a,c diamide. Cob(I)yrinate a,c diamide + ATP <=> Adenosyl cobyrinate a,c diamide + Triphosphate (R05220, EC 2.5.1.17). Catalysed by cob(I)alamin adenosyltransferase: M1425_1543, M1425_1727.
- 2-Oxobutanoate <=> Propanoyl-CoA. 2 Oxidized ferredoxin + 2-Oxobutanoate + CoA <=> 2 Reduced ferredoxin + Propanoyl-CoA + CO2 + 2 H+ (R01199, EC 1.2.7.1). Catalysed by pyruvate ferredoxin oxidoreductase alpha subunit: M1425_0344, M1425_2568; pyruvate ferredoxin oxidoreductase beta subunit: M1425_0343, M1425_0371, M1425_2569; pyruvate ferredoxin oxidoreductase delta subunit: M1425_0345, M1425_0373, M1425_2567; pyruvate ferredoxin oxidoreductase gamma subunit: M1425_0374, M1425_2566.
- (S)-3-Methyl-2-oxopentanoic acid <=> (S)-2-Methylbutanoyl-CoA. (S)-3-Methyl-2-oxopentanoic acid + CoA + 2 Oxidized ferredoxin <=> (S)-2-Methylbutanoyl-CoA + CO2 + 2 Reduced ferredoxin + H+ (R08567, EC 1.2.7.7). Catalysed by 2-oxoisovalerate ferredoxin oxidoreductase alpha subunit: M1425_0372.
- D-Fructose 1-phosphate <=> Glycerone phosphate. D-Fructose 1-phosphate <=> Glycerone phosphate + D-Glyceraldehyde (R02568, EC 4.1.2.13). Catalysed by fructose 1,6-bisphosphate aldolase/phosphatase: M1425_1845; fructose-bisphosphate aldolase, class I: M1425_2138.
- alpha-D-Glucose <=> beta-D-Glucose (R01602, EC 5.1.3.3). Catalysed by aldose 1-epimerase: M1425_2577.
- alpha-D-Glucose <=> Dextrin. Dextrin + H2O <=> D-Glucose + Dextrin (R01791, EC 3.2.1.3). Catalysed by glucoamylase: M1425_0261.
- Uracil <=> Cytosine. Cytosine + H2O <=> Uracil + Ammonia (R00974, EC 3.5.4.1). Catalysed by cytosine/creatinine deaminase: M1425_2554.
